AGORA2 Enterococcus faecium E3548, a genome-scale metabolic model of Enterococcus faecium E3548: subsystems with one or two reactions

1. 4-oxalocrotonate tautomerase, EC 5.3.2.6
   2-Hydroxymuconate <-> 4-Oxalocrotonate  (cytosol)
   Genes: OKS_RS18135
2. 4-carboxymuconolactone decarboxylase, EC 4.1.1.44
   2-Carboxy-2,5-dihydro-5-oxofuran-2-acetate + H+ -> 5-Oxo-4,5-dihydrofuran-2-acetate + CO2  (cytosol)
   Genes: OKS_RS09250
Subsystem: Benzoate degradation

1. acetolactate decarboxylase, EC 4.1.1.5
   (S)-2-Acetolactate + H+ -> (R)-Acetoin + CO2  (cytosol)
   Genes: OKS_RS09425
2. acetoin dehydrogenase complex, EC 2.3.1.190
   (R)-Acetoin + CoA + NAD+ <-> Acetaldehyde + Acetyl-CoA + H+ + NADH  (cytosol)
Subsystem: Butanoate metabolism

1. 2 aminoethylphosphonate pyruvate transaminase, EC 2.6.1.37
   (2-Aminoethyl)phosphonate + Pyruvate -> L-alanine + Phosphonoacetaldehyde  (cytosol)
   Genes: OKS_RS09070
Subsystem: Phosphonate and phosphinate metabolism

1. biotin-carboxyl-carrier-protein:carbon-dioxide ligase (ADP-forming)
   Holocarboxylase (biotin covalent bound to Lys residue of apoC) + ATP + Bicarbonate -> ADP + Carboxybiotin-carboxyl-carrier protein + H+ + phosphate  (cytosol)
   Genes: OKS_RS18050 and unknown gene and OKS_RS14835 and OKS_RS18060
Subsystem: Biotin metabolism

1. Coproporphyrinogen Oxidase (O2 Required), EC 1.3.3.3
   Coproporphyrinogen III + 2 H+ + O2 -> 2 CO2 + 2 H2O + Protoporphyrinogen IX  (cytosol)
   Genes: OKS_RS08850
Subsystem: Heme synthesis

1. Glucose-1-Phosphate Thymidylyltransferase, EC 2.7.7.24
   dTTP + D-Glucose 1-phosphate + H+ -> dTDP-glucose(2-) + Diphosphate  (cytosol)
   Genes: OKS_RS17690
2. DTDPglucose 4, 6-Dehydratase, EC 4.2.1.46
   dTDP-glucose(2-) -> dTDP-4-dehydro-6-deoxy-alpha-D-glucose(2-) + H2O  (cytosol)
   Genes: OKS_RS17700 or OKS_RS17760
Subsystem: Nucleotide sugar metabolism

1. L-Glutamate 5-Semialdehyde Dehydratase (Spontaneous)
   L-Glutamate 5-semialdehyde -> 1-Pyrroline-5-carboxylate + H2O + H+  (cytosol)
2. ornithine carbamoyltransferase, EC 2.1.3.3
   Carbamoyl phosphate + Ornithine <-> L-citrulline + H+ + phosphate  (cytosol)
   Genes: 1138926.3.687_21.peg
Subsystem: Urea cycle

1. B-galactosidase (Lactulose)
   H2O + Lactulose -> D-Fructose + D-Galactose  (cytosol)
   Genes: 1138926.3.2201_15.peg or 1138926.3.572_14.peg or 1138926.3.573_13.peg
Subsystem: Heparan sulfate degradation

1. Glutamyl-tRNA synthetase, EC 6.1.1.17
   ATP + L-glutamate + tRNA (Glu) -> AMP + L-Glutamyl-tRNA(Glu) + Diphosphate  (cytosol)
   Genes: OKS_RS15265
Subsystem: tRNA Charging

1. Carboxylic Acid Dissociation, EC 4.2.1.1
   CO2 + H2O <-> H+ + Bicarbonate  (cytosol)
Subsystem: Miscellaneous

1. histidinol-phosphatase, EC 3.1.3.15
   H2O + L-Histidinol phosphate -> L-Histidinol + phosphate  (cytosol)
   Genes: 1138926.3.1531_11.peg
Subsystem: Histidine metabolism

1. Cystathionine Gamma-Lyase, EC 4.4.1.1
   H2O + selenomethionine <-> 2-Oxobutanoate + Methaneselenol + Ammonium  (cytosol)
   Genes: 1138926.3.1327.peg
Subsystem: Selenoamino acid metabolism

1. isochorismatase, EC 3.3.2.1
   H2O + Isochorismate -> 2,3-Dihydro-2,3-dihydroxybenzoate + Pyruvate  (cytosol)
   Genes: OKS_RS12000 or OKS_RS08195
Subsystem: Biosynthesis of siderophore group nonribosomal peptides

1. Malonate decarboxylase, EC 4.1.1.89
   Malonate + H+ -> Acetate + CO2  (cytosol)
   Genes: unknown gene and OKS_RS12815 and OKS_RS12825 and OKS_RS12820 and OKS_RS12830 and unknown genes
2. Peptide-methionine thioredoxin-disulfide S-oxidoreductase
   H2O + Peptide-L-methionine + Oxidized thioredoxin <-> Peptide-L-methionine (R)-S-oxide + Reduced thioredoxin  (cytosol)
   Genes: OKS_RS13725
Subsystem: Others

1. Oxaloacetate Decarboxylase, EC 1.1.1.38, 1.1.1.40, 4.1.1.-, 4.1.1.3
   H+ + Oxaloacetate -> CO2 + Pyruvate  (cytosol)
   Genes: OKS_RS14325 or OKS_RS14360 or OKS_RS14355
2. ATP:(R)-Glycerate 3-Phosphotransferase Ec:2.7.1.31
   ATP + D-glycerate -> 3-Phospho-D-glycerate + ADP + H+  (cytosol)
   Genes: OKS_RS08455 or OKS_RS11240 or OKS_RS08785
Subsystem: Unassigned

1. phosphonoacetaldehyde hydrolase, EC 3.11.1.1
   H2O + Phosphonoacetaldehyde -> Acetaldehyde + phosphate  (cytosol)
   Genes: OKS_RS09075
Subsystem: Aminophosphonate metabolism

1. Inorganic Diphosphatase, EC 3.6.1.1
   H2O + Diphosphate -> H+ + 2 phosphate  (cytosol)
   Genes: OKS_RS06460
Subsystem: Oxidative phosphorylation

1. RE1944, EC 2.3.1.65
   ATP + Lipoate <-> lipoyl-AMP(1-) + Diphosphate  (cytosol)
   Genes: OKS_RS17325
Subsystem: Lipoate metabolism

1. dTDP-4-dehydrorhamnose reductase, reversible, EC 1.1.1.133
   dTDP-4-dehydro-6-deoxy-L-mannose(2-) + H+ + NADPH <-> dTDP-L-rhamnose + NADP+  (cytosol)
   Genes: OKS_RS17705
Subsystem: Lipopolysaccharide biosynthesis

1. Thioredoxin reductase (EC 1.8.1.9)
   H+ + NADPH + Oxidized thioredoxin <-> NADP+ + Reduced thioredoxin  (cytosol)
   Genes: OKS_RS15610 or OKS_RS10175
Subsystem: Sulfur metabolism